One subsystem of AGORA2 Escherichia coli HM27, a genome-scale metabolic model of Escherichia coli HM27, version 2.01: 40 reactions and 83 genes.

- H2O + Salicin 6-phosphate => 2-(Hydroxymethyl)phenol + D-Glucose 6-phosphate in the cytosol. 6-phospho-beta-glucosidase (EC 3.2.1.86), encoded by HM27_RS02240 or WP_000078752.1 or HM27_RS24360 or HM27_RS01070 or WP_000640262.1 or WP_001350137.1 or WP_000012597.1 or HM27_RS24815 or WP_000643257.1. MetaNetX MNXR68225.
- D-Glucose 6-phosphate <=> beta-D-glucose 6-phosphate in the cytosol. alpha-D-Glucose 6-phosphate ketol-isomerase (EC 5.3.1.9), encoded by HM27_RS21895 or WP_000789981.1. MetaNetX MNXR69084.
- beta-D-glucose 6-phosphate <=> D-Fructose 6-phosphate in the cytosol. beta-D-Glucose 6-phosphate ketol-isomerase (EC 5.3.1.9), encoded by HM27_RS21895 or WP_000789981.1. MetaNetX MNXR82946.
- ATP + D-Fructose 6-phosphate => ADP + D-Fructose 1,6-bisphosphate + H+ in the cytosol. Phosphofructokinase (EC 2.7.1.11), encoded by HM27_RS16990 or HM27_RS00305. MetaNetX MNXR102507.
- D-Fructose 1,6-bisphosphate <=> Dihydroxyacetone phosphate + Glyceraldehyde 3-phosphate in the cytosol. Fructose-Bisphosphate Aldolase (EC 4.1.2.13), encoded by HM27_RS18390 or HM27_RS08520. Rhea 14732; KEGG R01068; MetaNetX MNXR99459.
- Dihydroxyacetone phosphate <=> Glyceraldehyde 3-phosphate in the cytosol. Triose-Phosphate Isomerase (EC 5.3.1.1), encoded by HM27_RS00290 or WP_001287423.1. KEGG R01015; MetaNetX MNXR104918.
- Glyceraldehyde 3-phosphate + NAD+ + phosphate <=> 3-Phospho-D-glyceroyl phosphate + H+ + NADH in the cytosol. Glyceraldehyde-3-Phosphate Dehydrogenase (EC 1.2.1.12, 1.2.1.59), encoded by HM27_RS23950 or HM27_RS16565 or HM27_RS15455. Rhea 10303; KEGG R01061; MetaNetX MNXR100040.
- 3-Phospho-D-glyceroyl phosphate + H2O => 3-Phospho-D-glycerate + H+ + phosphate in the cytosol. Acylphosphatase (EC 3.6.1.7), encoded by HM27_RS05375. KEGG R01515; MetaNetX MNXR95410.
- 3-Phospho-D-glycerate + ATP <=> 3-Phospho-D-glyceroyl phosphate + ADP in the cytosol. Phosphoglycerate Kinase (EC 2.7.2.3), encoded by WP_000111269.1 or HM27_RS18385. Rhea 14804; KEGG R01512; MetaNetX MNXR102538.
- 3-Phospho-D-glyceroyl phosphate <=> 2,3-bisphosphonato-D-glycerate(5-) + H+ in the cytosol. Diphosphoglyceromutase (EC 5.4.2.4), encoded by HM27_RS22200. MetaNetX MNXR97765.
- Glyceraldehyde 3-phosphate + NADP+ + phosphate <=> 3-Phospho-D-glyceroyl phosphate + H+ + NADPH in the cytosol. D-Glyceraldehyde-3-phosphate:NADP+ oxidoreductase(phosphorylating) (EC 1.2.1.13, 1.2.1.59), encoded by HM27_RS24325. MetaNetX MNXR50925.
- D-Glycerate 2-phosphate <=> 3-Phospho-D-glycerate in the cytosol. Phosphoglycerate Mutase (EC 5.4.2.1, 5.4.2.11, 5.4.2.12), encoded by (HM27_RS02600 or HM27_RS06215) or (WP_000116566.1 or HM27_RS08820). Rhea 15904; KEGG R01518; MetaNetX MNXR102547.
- D-Fructose 1,6-bisphosphate + H2O => D-Fructose 6-phosphate + phosphate in the cytosol. Fructose-Bisphosphatase (EC 3.1.3.11), encoded by HM27_RS00260 or HM27_RS01110 or HM27_RS25505. MetaNetX MNXR99465.
- D-Glucose 6-phosphate <=> D-Fructose 6-phosphate in the cytosol. Glucose-6-Phosphate Isomerase (EC 5.3.1.9), encoded by HM27_RS21895 or WP_000789981.1. MetaNetX MNXR102535.
- beta D-Glucose 1-phosphate <=> beta-D-glucose 6-phosphate in the cytosol. phosphoglucomutase (EC 5.4.2.2), encoded by (HM27_RS01690 or WP_000775771.1) or (WP_000775771.1 or HM27_RS01690). MetaNetX MNXR6562.
- D-Glucose 1-phosphate <=> D-Glucose 6-phosphate in the cytosol. Phosphoglucomutase (EC 5.4.2.2, 5.4.2.5, 5.4.2.8), encoded by (HM27_RS05680 or WP_001295873.1) or (WP_000775771.1 or HM27_RS01690). KEGG R08639; MetaNetX MNXR102548.
- H2O + Salicin 6-phosphate => 2-(Hydroxymethyl)phenol + beta-D-glucose 6-phosphate in the cytosol. Salicin 6 phosphate glucohydrolase (EC 3.2.1.86), encoded by (HM27_RS24815 or WP_000643257.1 or WP_000012597.1 or WP_001350137.1 or HM27_RS02240 or WP_000078752.1 or HM27_RS24360 or HM27_RS01070 or WP_000640262.1) or (WP_001350137.1 or WP_000012597.1 or HM27_RS24815 or WP_000643257.1 or HM27_RS02240 or HM27_RS24360 or WP_000078752.1 or WP_000640262.1 or HM27_RS01070). MetaNetX MNXR54928.
- Arbutin 6-phosphate + H2O => D-Glucose 6-phosphate + Hydroquinone in the cytosol. Arbutin 6-phosphate glucohydrolase (EC 3.2.1.86), encoded by WP_000012597.1 or WP_001350137.1 or HM27_RS24815 or WP_000643257.1 or HM27_RS02240 or WP_000640262.1 or HM27_RS01070 or WP_000078752.1 or HM27_RS24360. MetaNetX MNXR80352.
- Arbutin 6-phosphate + H2O => beta-D-glucose 6-phosphate + Hydroquinone in the cytosol. Arbutin 6-phosphate glucohydrolase (EC 3.2.1.86), encoded by (HM27_RS02240 or WP_000640262.1 or HM27_RS01070 or WP_000078752.1 or HM27_RS24360 or HM27_RS24815 or WP_000643257.1 or WP_000012597.1 or WP_001350137.1) or (WP_000640262.1 or HM27_RS01070 or HM27_RS24360 or WP_000078752.1 or HM27_RS02240 or WP_001350137.1 or WP_000012597.1 or WP_000643257.1 or HM27_RS24815). MetaNetX MNXR79708.
- alpha-D-Hexose 1-phosphate <=> alpha-D-Hexose 6-phosphate in the cytosol. alpha-D-Hexose 1-phosphate 1,6-phosphomutase, encoded by HM27_RS01690 or WP_000775771.1.
- Ethanol + NAD+ <=> Acetaldehyde + H+ + NADH in the cytosol. alcohol dehydrogenase (ethanol) (EC 1.1.1.1, 1.1.1.71), encoded by (HM27_RS06710 or WP_000737365.1 or HM27_RS00490 or WP_001468551.1 or HM27_RS13125 or HM27_RS10280 or HM27_RS14175 or HM27_RS00870 or WP_001467879.1 or WP_000234743.1 or WP_000645188.1 or HM27_RS05750 or WP_001058802.1) or (HM27_RS13125 or HM27_RS10280 or WP_001468551.1 or HM27_RS00490 or WP_000737365.1 or HM27_RS06710 or WP_001058802.1 or WP_000645188.1 or HM27_RS05750 or WP_000234743.1 or WP_001467879.1 or HM27_RS14175 or HM27_RS00870). Rhea 25293; KEGG R00754; MetaNetX MNXR95725.
- Acetaldehyde + H2O + NAD+ => Acetate + 2 H+ + NADH in the cytosol. Aldehyde Dehydrogenase (Acetaldehyde, NAD) (EC 1.2.1.3, 1.2.1.5), encoded by WP_001075686.1 or WP_000183974.1 or WP_000115964.1 or WP_000153502.1. Rhea 25297; KEGG R00710; MetaNetX MNXR95749.
- Acetate + ATP + CoA => Acetyl-CoA + AMP + Diphosphate in the cytosol. Acetyl Coenzyme A Synthetase (EC 6.2.1.1), encoded by HM27_RS23160 or WP_000078224.1. Rhea 23179; KEGG R00235; MetaNetX MNXR95413.
- S-Acetyldihydrolipoamide + CoA <=> Acetyl-CoA + dihydrolipoamide in the cytosol. pyruvate dehydrogenase (dihydrolipoamide) reversible (EC 2.3.1.12), encoded by HM27_RS18315. MetaNetX MNXR55828.
- dihydrolipoamide + NAD+ => H+ + lipoamide + NADH in the cytosol. pyruvate dehydrogenase (dihydrolipoamide dehydrogenase) (EC 1.8.1.4), encoded by HM27_RS17190 or HM27_RS23045 or HM27_RS17190 or HM27_RS17955. MetaNetX MNXR55548.
- D-Glyceraldehyde + H2O + NAD+ => D-glycerate + 2 H+ + NADH in the cytosol. aldehyde dehydrogenase D glyceraldehyde NAD, encoded by WP_000153502.1 or WP_000115964.1 or WP_000183974.1 or WP_001075686.1.
- 6-Phospho-beta-D-glucosyl-(1,4)-D-glucose + H2O => D-Glucose 6-phosphate + D-glucose in the cytosol. 6-phospho-beta-glucosidase (EC 3.2.1.86), encoded by (HM27_RS02240 or WP_000640262.1 or HM27_RS01070 or HM27_RS24360 or WP_000078752.1 or WP_000012597.1 or WP_001350137.1 or HM27_RS24815 or WP_000643257.1) or (HM27_RS02240 or WP_000640262.1 or HM27_RS01070 or HM27_RS24360 or WP_000078752.1 or HM27_RS24815 or WP_000643257.1 or WP_001350137.1 or WP_000012597.1). MetaNetX MNXR93692.
- beta D-glucose <=> D-glucose in the cytosol. aldose 1-epimerase (glucose), reversible (EC 5.1.3.3), encoded by (HM27_RS06210 or HM27_RS00475) or HM27_RS06195. MetaNetX MNXR93728.
- ATP + D-glucose => ADP + D-Glucose 6-phosphate + H+ in the cytosol. Hexokinase (D-Glucose:ATP) (EC 2.7.1.1, 2.7.1.2), encoded by WP_000170355.1 or HM27_RS23660. Rhea 17828; KEGG R00299; MetaNetX MNXR100612.
- D-Glycerate 2-phosphate <=> H2O + Phosphoenolpyruvate in the cytosol. Enolase (EC 4.2.1.11), encoded by WP_001255577.1 or HM27_RS19705. Rhea 10167; KEGG R00658; MetaNetX MNXR97932.
- ADP + H+ + Phosphoenolpyruvate => ATP + Pyruvate in the cytosol. Pyruvate Kinase (EC 2.7.1.40), encoded by WP_000091149.1 or HM27_RS19620 or HM27_RS25195 or WP_001468041.1. Rhea 18160; KEGG R00200; MetaNetX MNXR103371.
- L-lactate + NAD+ <=> H+ + NADH + Pyruvate in the cytosol. L-Lactate Dehydrogenase (EC 1.1.1.27), encoded by (HM27_RS13020 or HM27_RS08855) or (HM27_RS08855 or HM27_RS13020). Rhea 23447; KEGG R00703; MetaNetX MNXR101040.
- ATP + H2O + Pyruvate => AMP + 2 H+ + Phosphoenolpyruvate + phosphate in the cytosol. phosphoenolpyruvate synthase (EC 2.7.9.2), encoded by HM27_RS24165 or WP_001535382.1. MetaNetX MNXR4414.
- ATP + D-Fructose 1-phosphate => ADP + D-Fructose 1,6-bisphosphate + H+ in the cytosol. fructose-1-phosphate kinase (EC 2.7.1.56), encoded by (unknown gene and (WP_000091263.1 or HM27_RS18680)) or (WP_000053424.1 or HM27_RS06205). MetaNetX MNXR2301.
- D-Glucose 1-phosphate + H2O => D-glucose + phosphate in the cytosol. Glucose-1-phosphatase, irreversible, encoded by HM27_RS05240.
- ATP + D-Glucose 1-phosphate + H+ => ADP alpha-D-glucoside(2-) + Diphosphate in the cytosol. glucose-1-phosphate adenylyltransferase (EC 2.7.7.27), encoded by (WP_000253975.1 or HM27_RS05650) and unknown gene. MetaNetX MNXR33815.
- ATP + beta D-glucose => ADP + beta-D-glucose 6-phosphate + H+ in the cytosol. ATPD-glucose 6-phosphotransferase (EC 2.7.1.1), encoded by WP_000170355.1 or HM27_RS23660. MetaNetX MNXR5673.
- 3-Phospho-D-erythronate <=> H2O + Phosphoenol-4-deoxy-3-tetrulosonate in the cytosol. 3-Phospho-D-erythronate hydro-lyase, encoded by WP_001255577.1 or HM27_RS19705.
- GTP + Oxaloacetate => CO2 + GDP + Phosphoenolpyruvate in the cytosol. Phosphoenolpyruvate Carboxykinase (GTP) (EC 4.1.1.32), encoded by WP_000050149.1 or HM27_RS11960. MetaNetX MNXR69652.
- ATP + D-Tagatose 6-phosphate => ADP + H+ + D-Tagatose 1,6-biphosphate in the cytosol. Phosphofructokinase (EC 2.7.1.11), encoded by ((HM27_RS18680 or WP_000091263.1) and unknown gene) or HM27_RS00305 or (WP_000053424.1 or HM27_RS06205). MetaNetX MNXR4173.

Genes: HM27_RS02240, WP_000078752.1, HM27_RS24360, HM27_RS01070, WP_000640262.1, WP_001350137.1, WP_000012597.1, HM27_RS24815, WP_000643257.1, HM27_RS23160, WP_000078224.1, HM27_RS05375, HM27_RS01690, WP_000775771.1, HM27_RS06710, WP_000737365.1, HM27_RS00490, WP_001468551.1, HM27_RS13125, HM27_RS10280, HM27_RS14175, HM27_RS00870, WP_001467879.1, WP_000234743.1, WP_000645188.1, HM27_RS05750, WP_001058802.1, WP_001075686.1, WP_000183974.1, WP_000115964.1, WP_000153502.1, HM27_RS22200, WP_001255577.1, HM27_RS19705, HM27_RS18390, HM27_RS08520, HM27_RS00260, HM27_RS01110, HM27_RS25505, WP_000091263.1, HM27_RS18680, WP_000053424.1, HM27_RS06205, HM27_RS05240, HM27_RS21895, WP_000789981.1, HM27_RS06210, HM27_RS00475, HM27_RS06195, HM27_RS23950, HM27_RS16565, HM27_RS15455, HM27_RS24325, WP_000253975.1, HM27_RS05650, WP_000170355.1, HM27_RS23660, HM27_RS13020, HM27_RS08855, HM27_RS18315, HM27_RS17190, HM27_RS23045, HM27_RS17955, WP_000050149.1, HM27_RS11960, HM27_RS16990, HM27_RS00305, WP_000111269.1, HM27_RS18385, HM27_RS02600, HM27_RS06215, WP_000116566.1, HM27_RS08820, HM27_RS05680, WP_001295873.1, HM27_RS24165, WP_001535382.1, WP_000091149.1, HM27_RS19620, HM27_RS25195, WP_001468041.1, HM27_RS00290, WP_001287423.1

Subsystem: Glycolysis/gluconeogenesis